One subsystem of AGORA 1.03 Bifidobacterium gallicum DSM 20093, a genome-scale metabolic model of Bifidobacterium gallicum DSM 20093: 26 reactions and 9 genes.

- 8 H2O + starch, structure 1 (1,6-{7[1,4-Glc], 4[1,4-Glc]}) → 8 D-glucose + starch, structure 2 (1,6-{2[1,4-Glc], [1,4-Glc]}) in the extracellular space. Alpha-Amylase, Extracellular (Strch1 -> Strch2), no gene assigned.
- H2O + starch, structure 2 (1,6-{2[1,4-Glc], [1,4-Glc]}) → D-glucose + Maltose in the extracellular space. Oligo-1, 6-Glucosidase (Strch2 ->Strch3), Extracellular, no gene assigned.
- glycogen, structure 2 (glycogenin-1,6-{7[1,4-Glc], 4[1,4-Glc]}) + 8 H2O → 8 D-glucose + glycogen, structure 4 (glycogenin-1,6-{2[1,4-Glc], [1,4-Glc]}) in the extracellular space. Alpha-Amylase, Extracellular (Glygn2 -> Glygn4), no gene assigned.
- glycogen, structure 4 (glycogenin-1,6-{2[1,4-Glc], [1,4-Glc]}) + H2O → D-glucose + glycogen, structure 5 (glycogenin-2[1,4-Glc]) in the extracellular space. Oligo-1, 6-Glucosidase (Glygn4 -> Glygn5), Extracellular, no gene assigned.
- glycogen, structure 5 (glycogenin-2[1,4-Glc]) + H2O → Tyr-194 of apo-glycogenin protein (primer for glycogen synthesis) + Maltose in the extracellular space. Glucoamylase, Extracellular (Glygn5 -> Malt), no gene assigned.
- Amylopectin, 900 repeat units + 299 H2O → 300 maltotriose in the extracellular space. Amylopectin hydrolysis, no gene assigned.
- amylose (n=300 repeat units, alpha-1,4-glc) + 199 H2O → 100 D-glucose + 100 Maltose in the extracellular space. amylose hydrolysis by alpha-1,4-amylase, no gene assigned.
- cellobiose + H2O → 2 D-glucose in the cytosol. 1,4-beta-D-Glucan glucohydrolase (EC 3.2.1.21, 3.2.1.74), encoded by 561180.4.peg.1375.
- H2O + alpha-Methyl-D-glucoside ⇌ D-glucose + methanol in the cytosol. beta-glucosidase (methyl-alpha-D-glucoside), encoded by 561180.4.peg.1375.
- H2O + beta-Methylglucoside ⇌ D-glucose + methanol in the cytosol. beta-glucosidase, encoded by 561180.4.peg.1375.
- cellobiose + H2O ⇌ 2 beta D-glucose in the cytosol. 1,4-beta-D-Glucan glucohydrolase, reversible, encoded by 561180.4.peg.1375.
- Dextrin + 5 H2O → 6 D-glucose in the cytosol. Maltodextrin glucosidase (dextrin), encoded by 561180.4.peg.1388.
- H2O + Sucrose 6-phosphate → D-Fructose + D-Glucose 6-phosphate in the cytosol. beta-fructofuranosidase (EC 3.2.1.26), encoded by 561180.4.peg.274.
- Glycogen + H+ + phosphate ⇌ D-Glucose 1-phosphate + glycogen(n-1) in the cytosol. Glycogen phosphorylase, encoded by 561180.4.peg.1320.
- H2O + Isomaltose, Brachiose → 2 D-glucose in the cytosol. Isomaltose 6-alpha-D-glucanohydrolase, encoded by 561180.4.peg.1388.
- Maltose + maltotriose → D-glucose + Maltotetraose in the cytosol. Amylomaltase (maltotriose) (EC 2.4.1.25), encoded by 561180.4.peg.1087 or 561180.4.peg.1536.
- Maltose + Maltotetraose → D-glucose + maltopentaose in the cytosol. Amylomaltase (maltotetraose) (EC 2.4.1.25), encoded by 561180.4.peg.1087 or 561180.4.peg.1536.
- Maltose + maltopentaose → D-glucose + Maltohexaose in the cytosol. Amylomaltase (maltopentaose) (EC 2.4.1.25), encoded by 561180.4.peg.1087 or 561180.4.peg.1536.
- Maltose + Maltohexaose → D-glucose + maltoheptaose in the cytosol. Amylomaltase (maltohexaose) (EC 2.4.1.25), encoded by 561180.4.peg.1087 or 561180.4.peg.1536.
- H2O + maltoheptaose → D-glucose + Maltohexaose in the cytosol. Maltodextrin glucosidase (maltoheptaose) (EC 3.2.1.20), encoded by 561180.4.peg.1388.
- H2O + Maltohexaose → D-glucose + maltopentaose in the cytosol. Maltodextrin glucosidase (maltohexaose) (EC 3.2.1.20), encoded by 561180.4.peg.1388.
- H2O + maltopentaose → D-glucose + Maltotetraose in the cytosol. Maltodextrin glucosidase (maltopentaose) (EC 3.2.1.20, 3.2.1.74), encoded by 561180.4.peg.1388.
- H2O + Maltotetraose → D-glucose + maltotriose in the cytosol. Maltodextrin glucosidase (maltotetraose), encoded by 561180.4.peg.1388.
- H2O + maltotriose → D-glucose + Maltose in the cytosol. Maltodextrin Glucosidase (Maltotriose) (EC 3.2.1.20), encoded by 561180.4.peg.1388.
- H2O + Maltose → 2 D-glucose in the cytosol. Alpha-Glucosidase (EC 3.2.1.20), encoded by 561180.4.peg.1388 or 561180.4.peg.1526 or 561180.4.peg.1539.
- Acetyl-CoA + Maltose ⇌ Acetyl-maltose + CoA in the cytosol. maltose O-acetyltransferase (EC 2.3.1.79), encoded by 561180.4.peg.955.

Genes: 561180.4.peg.1087, 561180.4.peg.1536, 561180.4.peg.1375, 561180.4.peg.1388, 561180.4.peg.274, 561180.4.peg.1320, 561180.4.peg.1526, 561180.4.peg.1539, 561180.4.peg.955

Subsystem: Starch and sucrose metabolism